Cell wall biosynthesis in Escherichia coli 95 0941
Subsystem of AGORA2 Escherichia coli 95 0941, a genome-scale metabolic model of Escherichia coli 95 0941, version 2.01. It holds 40 reactions and 37 genes.

reaction | equation | compartment | EC | gene rule | PMID
CDPEAS: R07384 | CMP + 2 proton + Plasmenylethanolamine ⇌ 1-Alkenyl-2-acylglycerol + CDP-ethanolamine(1-) | cytosol | - | EC950941_RS0106520 or WP_000964131.1 | -
ETHAAL: Ethanolamine ammonia-lyase | Ethanolamine → Acetaldehyde + Ammonium | cytosol | 4.3.1.7 | (EC950941_RS0118625 or WP_000769961.1) or EC950941_RS0118620 or (EC950941_RS0112190 or WP_000423719.1) | -
ETHAP: Ethanolamine phosphorylase | Ethanolamine + hydrogenphosphate → (2-Aminoethyl)phosphonate + Hydrogen peroxide | cytosol | 4.99.1.- | EC950941_RS0100615 | -
G1PACT: glucosamine-1-phosphate N-acetyltransferase | Acetyl-CoA + D-Glucosamine 1-phosphate → N-Acetyl-D-glucosamine 1-phosphate + Coenzyme A + proton | cytosol | 2.3.1.157 | 869674.3.506_5_4.peg | -
GLNSP1: glutamine synthetase (uaaAgld) | ATP + Ammonium + Undecaprenyl-diphospho-N-acetylmuramoyl-(N-acetylglucosamine)-L-alanyl-D-glutamyl-L-lysyl-D-alanyl-D-alanine → ADP + proton + hydrogenphosphate + Undecaprenyl-diphospho-N-acetylmuramoyl-(N-acetylglucosamine)-L-alanyl-D-glutaminyl-L-lysyl-D-alanyl-D-alanine | cytosol | 6.3.1.2 | EC950941_RS0103340 | -
HBCD: 3-hydroxybutyryl-CoA dehydrogenase | 3-hydroxyadipyl-CoA + Nicotinamide adenine dinucleotide → 2 proton + Nicotinamide adenine dinucleotide - reduced + 3-Oxoadipyl-CoA | cytosol | 1.1.1.157 | - | -
HDG3PACT: Hexadecanoyl(palmitoyl)-glycerol-3-phosphate O-acyltransferase | Glycerol 3-phosphate + fa6coa,Iso-C16:0 CoA Isohexadecanoyl-CoA ⇌ 1-hexadecanoyl-sn-glycerol 3-phosphate + Coenzyme A | cytosol | - | (EC950941_RS0104295 or WP_001272796.1) or (EC950941_RS0111980 and EC950941_RS0121860) | -
PGAMT: phosphoglucosamine mutase | D-Glucosamine 1-phosphate ⇌ D-Glucosamine 6-phosphate | cytosol | 5.4.2.10 | 869674.3.4473_3.peg | -
SGAT: Stearoyl-glycerol-3-phosphate O-acyltransferase | Glycerol 3-phosphate + Stearoyl-CoA (n-C18:0CoA) → 1-octadecanoyl-sn-glycerol 3-phosphate + Coenzyme A | cytosol | - | (EC950941_RS0104295 or WP_001272796.1) or (EC950941_RS0121860 and EC950941_RS0111980) | -
TDG3PACT: Tetradecanoyl-CoA(myristoyl)-glycerol-3-phosphate O-acyltransferase | Glycerol 3-phosphate + Tetradecanoyl-CoA (n-C14:0CoA) ⇌ 1-tetradecanoyl-sn-glycerol 3-phosphate + Coenzyme A | cytosol | - | (EC950941_RS0104295 or WP_001272796.1) or (EC950941_RS0111980 and EC950941_RS0121860) | -
TDPAGTA: dTDP-4-amino-4,6-dideoxy-D-glucose transaminase | dTDP-4-dehydro-6-deoxy-alpha-D-glucose(2-) + L-glutamate → 2-Oxoglutarate + dTDP-4-amino-4,6-dideoxy-D-galactose | cytosol | 2.6.1.59 | EC950941_RS0102920 | -
TDPADGAT: dTDP-4-amino-4,6-dideoxy-D-glucose acetyltransferase | Acetyl-CoA + dTDP-4-amino-4,6-dideoxy-D-galactose → Coenzyme A + dTDP-4-acetamido-4,6-dideoxy-D-galactose + proton | cytosol | 2.3.1.210 | EC950941_RS0102915 | -
TDPDRE: DTDP-4-Dehydrorhamnose 3, 5-Epimerase | dTDP-4-dehydro-6-deoxy-alpha-D-glucose(2-) → dTDP-4-dehydro-6-deoxy-L-mannose(2-) | cytosol | 5.1.3.13 | - | -
TECA5S140: myristoyl-lipoteichoic acid synthesis (n=24), linked, N-acetylglucosamine substituted | Myristoyllipoteichoic acid (n=24), linked, unsubstituted + 24 UDP-N-acetyl-alpha-D-glucosamine(2-) ⇌ 24 proton + Myristoyllipoteichoic acid (n=24), linked, N-acetyl-D-glucosamine + 24 UDP | cytosol | 2.7.8.- | EC950941_RS0102885 | -
TECA5S160: palmitoyl-lipoteichoic acid synthesis (n=24), linked, N-acetylglucosamine substituted | Palmitoyllipoteichoic acid (n=24), linked, unsubstituted + 24 UDP-N-acetyl-alpha-D-glucosamine(2-) ⇌ 24 proton + Palmitoyllipoteichoic acid (n=24), linked, N-acetyl-D-glucosamine + 24 UDP | cytosol | 2.7.8.- | EC950941_RS0102885 | -
TECA5S180: stearoyl-lipoteichoic acid synthesis (n=24), linked, N-acetylglucosamine substituted | Stearoyllipoteichoic acid (n=24), linked, unsubstituted + 24 UDP-N-acetyl-alpha-D-glucosamine(2-) ⇌ 24 proton + Stearoyllipoteichoic acid (n=24), linked, N-acetyl-D-glucosamine + 24 UDP | cytosol | 2.7.8.- | EC950941_RS0102885 | -
TECA5SAI15: anteisopentadecanoyl-lipoteichoic acid synthesis (n=24), linked, N-acetylglucosamine substituted | Anteisopentadecanoyllipoteichoic acid (n=24), linked, unsubstituted + 24 UDP-N-acetyl-alpha-D-glucosamine(2-) ⇌ Anteisopentadecanoyllipoteichoic acid (n=24), linked, N-acetyl-D-glucosamine + 24 proton + 24 UDP | cytosol | 2.7.8.- | EC950941_RS0102885 | -
TECA5SAI17: anteisoheptadecanoyl-lipoteichoic acid synthesis (n=24), linked, N-acetylglucosamine substituted | Anteisoheptadecanoyllipoteichoic acid (n=24), linked, unsubstituted + 24 UDP-N-acetyl-alpha-D-glucosamine(2-) ⇌ Anteisoheptadecanoyllipoteichoic acid (n=24), linked, N-acetyl-D-glucosamine + 24 proton + 24 UDP | cytosol | 2.7.8.- | EC950941_RS0102885 | -
TECA5SI14: isotetradecanoyl-lipoteichoic acid synthesis (n=24), linked, N-acetylglucosamine substituted | Isotetradecanoyllipoteichoic acid (n=24), linked, unsubstituted + 24 UDP-N-acetyl-alpha-D-glucosamine(2-) ⇌ 24 proton + Isotetradecanoyllipoteichoic acid (n=24), linked, N-acetyl-D-glucosamine + 24 UDP | cytosol | 2.7.8.- | EC950941_RS0102885 | -
TECA5SI15: isopentadecanoyl-lipoteichoic acid synthesis (n=24), linked, N-acetylglucosamine substituted | Isopentadecanoyllipoteichoic acid (n=24), linked, unsubstituted + 24 UDP-N-acetyl-alpha-D-glucosamine(2-) ⇌ 24 proton + Isopentadecanoyllipoteichoic acid (n=24), linked, N-acetyl-D-glucosamine + 24 UDP | cytosol | 2.7.8.- | EC950941_RS0102885 | -
TECA5SI16: isohexadecanoyl-lipoteichoic acid synthesis (n=24), linked, N-acetylglucosamine substituted | Isohexadecanoyllipoteichoic acid (n=24), linked, unsubstituted + 24 UDP-N-acetyl-alpha-D-glucosamine(2-) ⇌ 24 proton + Isohexadecanoyllipoteichoic acid (n=24), linked, N-acetyl-D-glucosamine + 24 UDP | cytosol | 2.7.8.- | EC950941_RS0102885 | -
TECA5SI17: isoheptadecanoyl-lipoteichoic acid synthesis (n=24), linked, N-acetylglucosamine substituted | Isoheptadecanoyllipoteichoic acid (n=24), linked, unsubstituted + 24 UDP-N-acetyl-alpha-D-glucosamine(2-) ⇌ 24 proton + Isoheptadecanoyllipoteichoic acid (n=24), linked, N-acetyl-D-glucosamine + 24 UDP | cytosol | 2.7.8.- | EC950941_RS0102885 | -
TEICH45: teichuronic acid n=45 unlinked GalNAc-GlcA repeated | 45 UDP-N-acetyl-D-galactosamine(2-) + 45 UDP-D-glucuronate ⇌ 45 proton + teichuronic acid (GlcA + GalNac, 45 repeating unit) + 45 UDP + 45 UMP | cytosol | - | unknown gene and EC950941_RS0116720 and unknown genes | -
UAPGR: UDP-N-acetylenolpyruvoylglucosamine reductase | proton + Nicotinamide adenine dinucleotide phosphate - reduced + UDP-N-acetyl-3-O-(1-carboxyvinyl)-D-glucosamine → Nicotinamide adenine dinucleotide phosphate + UDP-N-acetylmuramate | cytosol | 1.1.1.158 | EC950941_RS0103905 or WP_001016689.1 | -
UAMAS: UDP-N-acetylmuramoyl-L-alanine synthetase | L-alanine + ATP + UDP-N-acetylmuramate → ADP + proton + hydrogenphosphate + UDP-N-acetylmuramoyl-L-alanine | cytosol | 6.3.2.8 | EC950941_RS0106540 or (WP_000044882.1 or WP_000919226.1) | -
UAMAGS: UDP-N-acetylmuramoyl-L-alanyl-D-glutamate synthetase | ATP + D-Glutamate + UDP-N-acetylmuramoyl-L-alanine → ADP + proton + hydrogenphosphate + UDP-N-acetylmuramoyl-L-alanyl-D-glutamate | cytosol | 6.3.2.9 | EC950941_RS0106525 | -
AMAGLL: UDP-N-acetylmuramoyl-L-alanyl-D-glutamate:L-lysine ligase | ATP + L-lysine + UDP-N-acetylmuramoyl-L-alanyl-D-glutamate ⇌ ADP + proton + hydrogenphosphate + UDP-N-acetylmuramoyl-L-alanyl-alpha-D-glutamyl-L-lysine | cytosol | - | WP_000192748.1 or EC950941_RS0121015 | -
UAAGDS: UDP-N-acetylmuramoyl-L-alanyl-D-glutamyl-meso-2,6-diaminopimelate synthetase | meso-2,6-Diaminoheptanedioate + ATP + UDP-N-acetylmuramoyl-L-alanyl-D-glutamate → ADP + proton + hydrogenphosphate + UDP-N-acetylmuramoyl-L-alanyl-D-gamma-glutamyl-meso-2,6-diaminopimelate | cytosol | 6.3.2.13 | EC950941_RS0106510 | -
UGMDDS: UDP-N-acetylmuramoyl-L-alanyl-D-glutamyl-meso-2,6-diaminopimeloyl-D-alanyl-D-alanine synthetase | D-Alanyl-D-alanine + ATP + UDP-N-acetylmuramoyl-L-alanyl-D-gamma-glutamyl-meso-2,6-diaminopimelate → ADP + proton + hydrogenphosphate + UDP-N-acetylmuramoyl-L-alanyl-D-glutamyl-meso-2,6-diaminopimeloyl-D-alanyl-D-alanine | cytosol | 6.3.2.15 | - | -
PAPPT3: phospho-N-acetylmuramoyl-pentapeptide-transferase (meso-2,6-diaminopimelate) | Undecaprenyl phosphate + UDP-N-acetylmuramoyl-L-alanyl-D-glutamyl-meso-2,6-diaminopimeloyl-D-alanyl-D-alanine → Undecaprenyl-diphospho-N-acetylmuramoyl-L-alanyl-D-glutamyl-meso-2,6-diaminopimeloyl-D-alanyl-D-alanine + UMP | cytosol | 2.7.8.13 | WP_000964131.1 or EC950941_RS0106520 | -
UAGPT3: UDP-N-acetylglucosamine-N-acetylmuramyl-(pentapeptide)pyrophosphoryl-undecaprenol N-acetylglucosamine transferase | UDP-N-acetyl-alpha-D-glucosamine(2-) + Undecaprenyl-diphospho-N-acetylmuramoyl-L-alanyl-D-glutamyl-meso-2,6-diaminopimeloyl-D-alanyl-D-alanine → proton + Undecaprenyl-diphospho-N-acetylmuramoyl-(N-acetylglucosamine)-L-ala-D-glu-meso-2,6-diaminopimeloyl-D-ala-D-ala + UDP | cytosol | 2.4.1.227 | WP_000016559.1 or EC950941_RS0106535 | -
GLNSP3: glutamine synthetase (uaagmda) | ATP + Ammonium + Undecaprenyl-diphospho-N-acetylmuramoyl-(N-acetylglucosamine)-L-ala-D-glu-meso-2,6-diaminopimeloyl-D-ala-D-ala → ADP + proton + hydrogenphosphate + Undecaprenyl-diphospho-N-acetylmuramoyl-(N-acetylglucosamine)-L-alanyl-D-glutaminyl-meso-2,6-diaminopimeloyl-D-alanyl-D-alanine | cytosol | 6.3.1.2 | EC950941_RS0103340 | -
PEPGLY: Peptidoglycan subunit synthesis | Peptidoglycan polymer (n-1 subunits) + proton + Undecaprenyl-diphospho-N-acetylmuramoyl-(N-acetylglucosamine)-L-ala-D-glu-meso-2,6-diaminopimeloyl-D-ala-D-ala → Peptidoglycan polymer (n subunits) + Carbon dioxide + Undecaprenyl diphosphate | cytosol | - | EC950941_RS0106840 or EC950941_RS0100750 | -
UDCPDP: undecaprenyl-diphosphatase | Water + Undecaprenyl diphosphate → proton + hydrogenphosphate + Undecaprenyl phosphate | cytosol | 3.6.1.27 | WP_001315859.1 or EC950941_RS0121850 or WP_000892317.1 | -
ACGAMT: UDP-N-acetylglucosamine:undecaprenylphosphate N-acetylglucosamine -1-phosphate transferase | UDP-N-acetyl-alpha-D-glucosamine(2-) + Undecaprenyl phosphate → UMP + Undecaprenyl diphospho N-acetyl-glucosamine | cytosol | 2.7.8.33 | EC950941_RS0102885 | -
PAPPT2: phospho-N-acetylmuramoyl-pentapeptide-transferase (gamma-glutamate) | UDP-N-acetylmuramoyl-L-alanyl-gamma-D-glutamyl-L-lysyl-D-alanyl-D-alanine + Undecaprenyl phosphate → Undecaprenyl-diphospho-N-acetylmuramoyl-L-alanyl-gamma-D-glutamyl-L-lysyl-D-alanyl-D-alanine + UMP | cytosol | 2.7.8.13 | EC950941_RS0106520 or WP_000964131.1 | -
UAGPT2: UDP-N-acetylglucosamine-N-acetylmuramyl-(pentapeptide)pyrophosphoryl-undecaprenol N-acetylglucosamine transferase | Undecaprenyl-diphospho-N-acetylmuramoyl-L-alanyl-gamma-D-glutamyl-L-lysyl-D-alanyl-D-alanine + UDP-N-acetyl-alpha-D-glucosamine(2-) → proton + Undecaprenyl-diphospho-N-acetylmuramoyl-(N-acetylglucosamine)-L-alanyl-gamma-D-glutamyl-L-lysyl-D-alanyl-D-alanine + UDP | cytosol | 2.4.1.227 | WP_000016559.1 or EC950941_RS0106535 | -
GLNSP2: glutamine synthetase (uaaGgla) | ATP + Ammonium + Undecaprenyl-diphospho-N-acetylmuramoyl-(N-acetylglucosamine)-L-alanyl-gamma-D-glutamyl-L-lysyl-D-alanyl-D-alanine → ADP + proton + hydrogenphosphate + Undecaprenyl-diphospho-N-acetylmuramoyl-(N-acetylglucosamine)-L-alanyl-D-isoglutaminyl-L-lysyl-D-alanyl-D-alanine | cytosol | 6.3.1.2 | EC950941_RS0103340 | -
UDCPDPS: Undecaprenyl diphosphate synthase | Farnesyl diphosphate + 8 Isopentenyl diphosphate → 8 Diphosphate + Undecaprenyl diphosphate | cytosol | 2.5.1.31 | EC950941_RS0106955 | -
URFGTT | 2-Octaprenyl-6-methoxy-1,4-benzoquinone + S-Adenosyl-L-methionine → 2-Octaprenyl-3-methyl-6-methoxy-1,4-benzoquinone + S-Adenosyl-L-homocysteine + proton | cytosol | 2.1.1.- | 869674.3.601_13.peg | -

Genes: EC950941_RS0102885, WP_000192748.1, EC950941_RS0121015, EC950941_RS0106520, WP_000964131.1, EC950941_RS0118625, WP_000769961.1, EC950941_RS0118620, EC950941_RS0112190, WP_000423719.1, EC950941_RS0100615, 869674.3.506_5_4.peg, EC950941_RS0103340, EC950941_RS0104295, WP_001272796.1, EC950941_RS0111980, EC950941_RS0121860, EC950941_RS0106840, EC950941_RS0100750, 869674.3.4473_3.peg, EC950941_RS0102915, EC950941_RS0102920, EC950941_RS0116720, EC950941_RS0106510, WP_000016559.1, EC950941_RS0106535, EC950941_RS0106525, EC950941_RS0106540, WP_000044882.1, WP_000919226.1, EC950941_RS0103905, WP_001016689.1, WP_001315859.1, EC950941_RS0121850, WP_000892317.1, EC950941_RS0106955, 869674.3.601_13.peg